One subsystem of Model Exported from COBRA Toolbox (emilpaulitz/PCM), a genome-scale metabolic model of Arabidopsis thaliana: 11 reactions and 19 genes.

1. 2-phospho-D-glycerate hydro-lyase (phosphoenolpyruvate-forming), EC 4.2.1.11
   2-Phosphoglycerate <=> H2O, water + Phosphoenolpyruvate  (chloroplast)
   Genes: ENO1

2. D-Fructose-1,6-bisphosphate 1-phosphohydrolase, EC 3.1.3.11
   H2O, water + Fructose 1,6-bisphosphate => Orthophosphate + 2 H+, proton + D-Fructose 6-phosphate  (chloroplast)
   Genes: HCEF1

3. ATP:D-fructose-6-phosphate 1-phosphotransferase, EC 2.7.1.11
   Adenosine 5-triphosphate + H+, proton + D-Fructose 6-phosphate => Adenosine 5-diphosphate + Fructose 1,6-bisphosphate  (chloroplast)
   Genes: PFK5 or PFK4

4. ATP:3-phospho-D-glycerate 1-phosphotransferase, EC 2.7.2.3
   Adenosine 5-triphosphate + 3-Phosphoglycerate <=> Adenosine 5-diphosphate + 3-Phospho-D-glyceroyl phosphate  (chloroplast)
   Genes: AT1G56190 or PGK or PGK1

5. Pyr kinase, EC 2.7.1.40
   Adenosine 5-diphosphate + Phosphoenolpyruvate + H+, proton => Adenosine 5-triphosphate + Pyruvate  (chloroplast)
   Genes: (PKp3 and PKP-ALPHA) or (PKP-ALPHA and PKP-BETA1)

6. ATP:pyruvate,water phosphotransferase, EC 2.7.9.2
   H2O, water + Adenosine 5-triphosphate + Pyruvate => Orthophosphate + Adenosine 5-monophosphate + Phosphoenolpyruvate + 2 H+, proton  (chloroplast)
   Note: Evidence and GPR from Uniprot or BRENDA

7. D-glyceraldehyde-3-phosphate:NAD+ oxidoreductase (phosphorylating), EC 1.2.1.12, 1.2.1.59
   Nicotinamide adenine dinucleotide + Orthophosphate + Glyceraldehyde 3-phosphate <=> Nicotinamide adenine dinucleotide - reduced + H+, proton + 3-Phospho-D-glyceroyl phosphate  (chloroplast)
   Genes: GAPCP-2 or GAPCP-1

8. D-fructose-1,6-bisphosphate D-glyceraldehyde-3-phosphate-lyase (glycerone-phosphate-forming), EC 4.1.2.13
   Fructose 1,6-bisphosphate <=> 4 H+, proton + Dihydroxyacetone phosphate + Glyceraldehyde 3-phosphate  (chloroplast)
   Genes: PDE345 or FBA1 or FBA2

9. D-glyceraldehyde-3-phosphate aldose-ketose-isomerase, EC 5.3.1.1
   Glyceraldehyde 3-phosphate <=> Dihydroxyacetone phosphate  (chloroplast)
   Genes: TIM

10. alpha-D-Glucose 6-phosphate ketol-isomerase, EC 5.3.1.9
   alpha-D-Glucose 6-phosphate <=> D-Fructose 6-phosphate  (chloroplast)
   Genes: PGI1

11. D-phosphoglycerate 2,3-phosphomutase, EC 5.4.2.11, 5.4.2.12
   2-Phosphoglycerate <=> 3-Phosphoglycerate  (chloroplast)
   Genes: AT1G22170 or PGM

Subsystem: MetaCyc:glycolysis I (from glucose 6-phosphate)